One subsystem of KBase model GCF_000011685.1, a genome-scale metabolic model of Gluconobacter oxydans 621H: 3 reactions and 4 genes.
The model file names no subsystems; reactions are grouped by the subsystem or pathway that their identifiers have in BiGG, VMH, KEGG or MetaCyc, so a group may be only a fragment of its pathway.

- H2O + H+ + 2-Phenylacetamide ⇌ NH3 + PACT in the cytosol. 2-phenylacetamide amidohydrolase (EC 3.5.1.4), encoded by GOX_RS03885. KEGG R02540.
- L-Phenylalanine + H+ → CO2 + Phenethylamine in the cytosol. L-phenylalanine carboxy-lyase (phenylethylamine-forming) (EC 4.1.1.28, 4.1.1.53), encoded by GOX_RS01400. KEGG R00699.
- 2-Oxoglutarate + L-Phenylalanine ⇌ L-Glutamate + Phenylpyruvate in the cytosol. L-Phenylalanine:2-oxoglutarate aminotransferase (EC 2.6.1.1, 2.6.1.5, 2.6.1.57), encoded by GOX_RS09745 or GOX_RS12575. KEGG R00694.

Subsystem: Phenylalanine metabolism